# Biosynthesis of nucleotide sugars - Erythrobacter sp. SDW2
KEGG pathway erys01250
Organism: Erythrobacter sp. SDW2 (Prokaryotes > Bacteria > Alphaproteobacteria > Erythrobacter)
Genes are placed on KEGG's reference pathway by orthology. The organism may not use every step.
Only part of this genome's gene assignments is listed here.
Class: Pathway map

[UDP-MurNAc biosynthesis, Fru-6P => UDP-MurNAc (module M00995, complete in this genome)]
Step 1: D-Fructose 6-phosphate => D-Glucosamine 6-phosphate. L-Glutamine + D-Fructose 6-phosphate <=> L-Glutamate + D-Glucosamine 6-phosphate (R00768, EC 2.6.1.16). Catalysed by glutamine---fructose-6-phosphate transaminase (isomerizing): glmS (LY632_11790).
Step 2: D-Glucosamine 6-phosphate => alpha-D-Glucosamine 1-phosphate. alpha-D-Glucosamine 1-phosphate <=> D-Glucosamine 6-phosphate (R02060, EC 5.4.2.10). Catalysed by phosphoglucosamine mutase: glmM (LY632_13975).
Step 3: alpha-D-Glucosamine 1-phosphate => N-Acetyl-alpha-D-glucosamine 1-phosphate. Acetyl-CoA + alpha-D-Glucosamine 1-phosphate <=> CoA + N-Acetyl-alpha-D-glucosamine 1-phosphate (R05332, EC 2.3.1.157). Catalysed by bifunctional UDP-N-acetylglucosamine pyrophosphorylase / glucosamine-1-phosphate N-acetyltransferase: glmU (LY632_05975).
Step 4: N-Acetyl-alpha-D-glucosamine 1-phosphate => UDP-N-acetyl-alpha-D-glucosamine. UTP + N-Acetyl-alpha-D-glucosamine 1-phosphate <=> Diphosphate + UDP-N-acetyl-alpha-D-glucosamine (R00416, EC 2.7.7.23). Catalysed by bifunctional UDP-N-acetylglucosamine pyrophosphorylase / glucosamine-1-phosphate N-acetyltransferase: glmU.
Step 5: UDP-N-acetyl-alpha-D-glucosamine => UDP-N-acetyl-3-(1-carboxyvinyl)-D-glucosamine. Phosphoenolpyruvate + UDP-N-acetyl-alpha-D-glucosamine <=> UDP-N-acetyl-3-(1-carboxyvinyl)-D-glucosamine + Orthophosphate (R00660, EC 2.5.1.7). Catalysed by UDP-N-acetylglucosamine 1-carboxyvinyltransferase: murA (LY632_01935).
Step 6: UDP-N-acetyl-3-(1-carboxyvinyl)-D-glucosamine => UDP-N-acetylmuramate. UDP-N-acetylmuramate + NAD+ <=> UDP-N-acetyl-3-(1-carboxyvinyl)-D-glucosamine + NADH + H+ (R03191, EC 1.3.1.98). Catalysed by UDP-N-acetylmuramate dehydrogenase: murB (LY632_12440). Alternatively: UDP-N-acetylmuramate + NADP+ <=> UDP-N-acetyl-3-(1-carboxyvinyl)-D-glucosamine + NADPH + H+ (R03192, EC 1.3.1.98). Catalysed by UDP-N-acetylmuramate dehydrogenase: murB.

[UDP-L-FucNAc biosynthesis, UDP-GlcNAc => UDP-L-FucNAc (module M00923, partly present)]
Step 1: UDP-N-acetyl-alpha-D-glucosamine => UDP-2-acetamido-2,6-dideoxy-beta-L-arabino-hexos-4-ulose. UDP-N-acetyl-alpha-D-glucosamine <=> UDP-2-acetamido-2,6-dideoxy-beta-L-arabino-hexos-4-ulose + H2O (R09697, EC 4.2.1.115). Catalysed by UDP-N-acetylglucosamine 4,6-dehydratase: LY632_02990.
Step 2: UDP-2-acetamido-2,6-dideoxy-beta-L-arabino-hexos-4-ulose => UDP-2-acetamido-2,6-dideoxy-beta-L-lyxo-4-hexulose. Reaction R12553.
Step 3: UDP-2-acetamido-2,6-dideoxy-beta-L-lyxo-4-hexulose => UDP-2-acetamido-2,6-dideoxy-beta-L-talose. Reaction R12552.
Step 4: UDP-2-acetamido-2,6-dideoxy-beta-L-talose <=> UDP-N-acetyl-beta-L-fucosamine (R10676, EC 5.1.3.28). Catalysed by UDP-N-acetyl-L-fucosamine synthase: wecB (LY632_02980).

[Further reactions]
* GDP-mannose => GDP-4-dehydro-6-deoxy-D-mannose. GDP-mannose <=> GDP-4-dehydro-6-deoxy-D-mannose + H2O (R00888, EC 4.2.1.47). Catalysed by GDPmannose 4,6-dehydratase: gmd (LY632_03015).
* alpha-D-Glucose => alpha-D-Glucose 6-phosphate. ATP + alpha-D-Glucose <=> ADP + alpha-D-Glucose 6-phosphate (R01786, EC 2.7.1.2). Catalysed by glucokinase: glk (LY632_13295).
* alpha-D-Galactose => alpha-D-Galactose 1-phosphate. ATP + alpha-D-Galactose <=> ADP + alpha-D-Galactose 1-phosphate (R01092, EC 2.7.1.6). Catalysed by galactokinase: galK (LY632_10815).
* UDP-N-acetyl-alpha-D-glucosamine <=> UDP-N-acetyl-D-mannosamine (R00420, EC 5.1.3.14). Catalysed by UDP-N-acetylglucosamine 2-epimerase (non-hydrolysing): wecB (LY632_02895).
* UDP-glucose <=> UDP-alpha-D-galactose (R00291, EC 5.1.3.2). Catalysed by UDP-glucose 4-epimerase: galE (LY632_00130).
* alpha-D-Glucose 6-phosphate <=> D-Fructose 6-phosphate (R13199, EC 5.3.1.9). Catalysed by glucose-6-phosphate isomerase: pgi (LY632_09930).

[Modules complete in this genome]
* UDP-Gal biosynthesis, Gal => UDP-Gal (M00554)
* UDP-GlcNAc biosynthesis, prokaryotes, Fru-6P => UDP-GlcNAc (M00909)
* UDP-MurNAc biosynthesis, Fru-6P => UDP-MurNAc (M00995)
* UDP-ManNAcA biosynthesis, UDP-GlcNAc => UDP-ManNAcA (M01014)
